One subsystem of conversion (BioSystemsUM/merlinv4_paper), a genome-scale metabolic model of an organism or community that the file does not name: 5 reactions and 5 genes.
The model file names no subsystems; reactions are grouped by the subsystem or pathway that their identifiers have in BiGG, VMH, KEGG or MetaCyc, so a group may be only a fragment of its pathway.

1. S-Adenosyl-L-methionine+Nicotinamideadeninedinucleotide+UroporphyrinogenIII+Fe2+mitochondria=>H++SirohemeC42H36FeN4O16+Nicotinamideadeninedinucleotide-reduced+S-Adenosyl-L-homocysteine
   2 S-Adenosyl-L-methionine_C15H23N6O5S + Fe2+ mitochondria_Fe + Uroporphyrinogen III_C40H36N4O16 + Nicotinamide adenine dinucleotide_C21H26N7O14P2 => Siroheme C42H36FeN4O16_C42H36FeN4O16 + 2 S-Adenosyl-L-homocysteine_C14H20N6O5S + Nicotinamide adenine dinucleotide - reduced_C21H27N7O14P2 + 5 H+_H  (4)
   Genes: SYNPCC7942_RS13295

2. H++Precorrin8<=>Hydrogenobyrinate, EC 5.4.99.61
   Precorrin 8_C45H53N4O14 + H+_H <=> Hydrogenobyrinate_C45H54N4O14  (4)
   Genes: SYNPCC7942_RS09395

3. Hydrogenobyrinate+ATPC10H12N5O13P3+H2OH2O+L-Glutamine=>Hydrogenobyrinatea,cdiamide+H++L-Glutamate+Phosphate+ADPC10H12N5O10P2
   2 H2O H2O_H2O + 2 ATP C10H12N5O13P3_C10H12N5O13P3 + Hydrogenobyrinate_C45H54N4O14 + 2 L-Glutamine_C5H10N2O3 => 2 Phosphate_HO4P + Hydrogenobyrinate a,c diamide_C45H58N6O12 + 2 ADP C10H12N5O10P2_C10H12N5O10P2 + 2 H+_H + 2 L-Glutamate_C5H8NO4  (4)
   Genes: SYNPCC7942_RS09410

4. H++Nicotinamideadeninedinucleotide-reduced+O2O2+Precorrin3A=>Nicotinamideadeninedinucleotide+H2OH2O+Precorrin3B
   Precorrin 3 A_C43H43N4O16 + O2 O2_O2 + Nicotinamide adenine dinucleotide - reduced_C21H27N7O14P2 + H+_H => H2O H2O_H2O + Nicotinamide adenine dinucleotide_C21H26N7O14P2 + Precorrin 3B_C43H43N4O17  (4)
   Genes: SYNPCC7942_RS09390

5. S-Adenosyl-L-methionine+Precorrin5+H2OH2O=>Precorrin6A+H++Acetate+S-Adenosyl-L-homocysteine, EC 2.1.1.152
   H2O H2O_H2O + Precorrin 5_C45H46N4O17 + S-Adenosyl-L-methionine_C15H23N6O5S => Acetate_C2H3O2 + Precorrin 6A_C44H47N4O16 + S-Adenosyl-L-homocysteine_C14H20N6O5S + H+_H  (4)
   Genes: SYNPCC7942_RS00965

Genes: SYNPCC7942_RS09395, SYNPCC7942_RS09410, SYNPCC7942_RS09390, SYNPCC7942_RS13295, SYNPCC7942_RS00965

Subsystem: Cofactor biosynthesis: Vitamin B12